A KEGG organism pathway
Organism: Capnocytophaga sp. oral taxon 323 (Prokaryotes > Bacteria > Bacteroidota > Capnocytophaga)
Genes are placed on KEGG's reference pathway by orthology. The organism may not use every step.

Reactions
  D-Glucose 1-phosphate => dTDP-glucose. dTTP + D-Glucose 1-phosphate <=> Diphosphate + dTDP-glucose (R02328, EC 2.7.7.24). Catalysed by glucose-1-phosphate thymidylyltransferase: AM608_03180.
  dTDP-glucose => dTDP-4-oxo-6-deoxy-D-glucose. dTDP-glucose <=> dTDP-4-oxo-6-deoxy-D-glucose + H2O (R06513, EC 4.2.1.46). Catalysed by dTDP-glucose 4,6-dehydratase: AM608_04640.

This pathway is Acarbose and validamycin biosynthesis - Capnocytophaga sp. oral taxon 323.
KEGG pathway col00525
Class: Metabolism > Biosynthesis of other secondary metabolites
